One subsystem of SRR9220598.asm1 (Gibbons-Lab/2021_microbiome_course_data), a genome-scale metabolic model of an organism or community that the file does not name: 110 reactions and 110 genes.
The model file names no subsystems; reactions are grouped by the subsystem or pathway that their identifiers have in BiGG, VMH, KEGG or MetaCyc, so a group may be only a fragment of its pathway.

reaction | equation | compartment | EC | gene rule | PMID
Arsenate reductase | Arsenate + 2 Reduced glutathione + 2 H+ -> Arsenite + Oxidized glutathione + H2O | cytosol | 1.20.4.1 | k141_106_88 or (k141_32_18 and k141_69_130) | -
Calcium (Ca+2) transport out via proton antiport (periplasm) | Calcium [cytosol] + H+ [periplasm] -> Calcium [periplasm] + H+ [cytosol] | several | - | k141_78_1 | -
Calcium / sodium antiporter (1:1) | Calcium [cytosol] + Sodium [periplasm] <-> Calcium [periplasm] + Sodium [cytosol] | several | - | k141_48_110 | -
Coprogen(Fe(III)) reductase | 2 Coprogen + FADH2 -> 2 Coprogen unloaded (no Fe(III)) + FAD + 2 Fe2+ + 2 H+ | cytosol | - | - | -
Coprogen unloaded secretion | Coprogen unloaded (no Fe(III)) [cytosol] + H+ [periplasm] -> Coprogen unloaded (no Fe(III)) [periplasm] + H+ [cytosol] | several | - | - | -
Coprogen unloaded secretion (extracellular) | Coprogen unloaded (no Fe(III)) [periplasm] + H+ [periplasm] -> Coprogen unloaded (no Fe(III)) [extracellular space] + H+ [cytosol] | several | - | - | -
Iron (Fe+2) transport out via proton antiport (periplasm) | Fe2+ [cytosol] + H+ [periplasm] -> Fe2+ [periplasm] + H+ [cytosol] | several | - | k141_25_67 | -
Iron (II) transport via ABC system (periplasm) | ATP [cytosol] + Fe2+ [periplasm] + H2O [cytosol] -> ADP [cytosol] + Fe2+ [cytosol] + H+ [cytosol] + Phosphate [cytosol] | several | - | k141_32_113 | -
Iron (II) transport in via proton symport (periplasm) | Fe2+ [periplasm] + H+ [periplasm] -> Fe2+ [cytosol] + H+ [cytosol] | several | - | k141_161_531 or k141_161_6 | -
Iron (+2) transport in via permease (no H+) | Fe2+ [periplasm] -> Fe2+ [cytosol] | several | - | k141_89_51 | -
Ferroxidase | 4 Fe2+ + 4 H+ + O2 -> 4 Iron (Fe3+) + 2 H2O | periplasm | 1.16.3.1 | k141_157_3 or k141_88_2 | -
Iron (III) transport via ABC system (periplasm to cytoplasm) | ATP [cytosol] + Iron (Fe3+) [periplasm] + H2O [cytosol] -> ADP [cytosol] + Iron (Fe3+) [cytosol] + H+ [cytosol] + Phosphate [cytosol] | several | 3.6.3.30 | k141_106_18 or k141_45_302 or (k141_106_18 and k141_88_54) or (k141_109_15 and k141_45_302) | -
Cuprous Oxidase (Cu+1) | 4 Cu+ + 4 H+ + O2 -> 4 Copper + 2 H2O | periplasm | 1.16.3 | k141_88_2 | -
Copper transport in via permease (no H+) | Copper [periplasm] -> Copper [cytosol] | several | - | k141_89_51 | -
Copper (Cu+2) ABC transporter (periplasm) | ATP [cytosol] + Copper [cytosol] + H2O [cytosol] -> ADP [cytosol] + Copper [periplasm] + H+ [cytosol] + Phosphate [cytosol] | several | 3.6.3.4 | k141_32_51 or k141_59_49 | -
Cyanide sulfurtransferase (periplasmic) | Hydrogen cyanide + Thiosulfate -> H+ + Sulfite + Thiocyanate | periplasm | 2.8.1.1 | k141_45_303 or k141_78_162 | -
23dhbsz3  Fe III import | 2-3-dihydroxybenzoylserine trimer-Fe-III [extracellular space] + H+ [periplasm] -> 2-3-dihydroxybenzoylserine trimer-Fe-III [periplasm] + H+ [cytosol] | several | - | (k141_140_17 and k141_78_34 and k141_89_14 and k141_89_15) or (k141_161_312 and k141_78_34 and k141_89_14 and k141_89_15) | -
23dhbsz3 Fe III transport via ABC system periplasm | ATP [cytosol] + 2-3-dihydroxybenzoylserine trimer-Fe-III [periplasm] + H2O [cytosol] -> ADP [cytosol] + 2-3-dihydroxybenzoylserine trimer-Fe-III [cytosol] + H+ [cytosol] + Phosphate [cytosol] | several | - | k141_140_22 and k141_140_23 and k141_140_24 and k141_140_26 | -
Fe(III)-(2,3-dihydroxybenzoylserine)3 reductase via NADPH | 2 2-3-dihydroxybenzoylserine trimer-Fe-III + NADPH -> 2 2-3-dihydroxybenzoylserine trimer + 2 Fe2+ + 3 H+ + NADP+ | cytosol | - | k141_89_79 | -
23DHBS polymer hydrolase | 2-3-dihydroxybenzoylserine trimer + H2O -> 2-3-dihydroxybenzoylserine dimer + 2,3-dihydroxybenzoylserine + H+ | cytosol | - | k141_140_18 | -
23DHBS polymer hydrolase | 2-3-dihydroxybenzoylserine dimer + H2O -> 2 2,3-dihydroxybenzoylserine + H+ | cytosol | - | k141_140_18 | -
Fe3dhbzs3 Fe III reduction and offloading | FADH2 + 2 2-3-dihydroxybenzoylserine trimer-Fe-III -> 2 2-3-dihydroxybenzoylserine trimer + FAD + 2 Fe2+ + 4 H+ | cytosol | - | k141_140_18 | -
Fe3dhbzs3 Fe III reduction and offloading | 2 2-3-dihydroxybenzoylserine trimer-Fe-III + Reduced FMN -> 2 2-3-dihydroxybenzoylserine trimer + 2 Fe2+ + FMN C17H19N4O9P + 4 H+ | cytosol | - | k141_140_18 | -
Fe3dhbzs3 Fe III reduction and offloading | 2 2-3-dihydroxybenzoylserine trimer-Fe-III + Reduced riboflavin -> 2 2-3-dihydroxybenzoylserine trimer + 2 Fe2+ + 4 H+ + Riboflavin C17H20N4O6 | cytosol | - | k141_140_18 | -
FMNH2-dependent monooxygenase | Reduced FMN + Isethionic acid + O2 -> FMN C17H19N4O9P + Glycolaldehyde + H2O + H+ + Sulfite | cytosol | 1.14.14.5 | k141_67_89 | -
FMNH2-dependent monooxygenase (methanesulfonate) | Reduced FMN + Methanesulfonate + O2 -> Formaldehyde + FMN C17H19N4O9P + H2O + H+ + Sulfite | cytosol | 1.14.14.34, 1.14.14.5 | k141_67_89 | -
FMNH2-dependent monooxygenase (ethanesulfonate) | Ethanesulfonate + Reduced FMN + O2 -> Acetaldehyde + FMN C17H19N4O9P + H2O + H+ + Sulfite | cytosol | - | k141_67_89 | -
FMNH2-dependent monooxygenase (butanesulfonate) | Butanesulfonate + Reduced FMN + O2 -> Butanal + FMN C17H19N4O9P + H2O + H+ + Sulfite | cytosol | 1.14.14.5 | k141_67_89 | -
FMNH2-dependent monooxygenase (sulfoacetate) | Reduced FMN + O2 + Sulfoacetate -> FMN C17H19N4O9P + Glyoxylate + H2O + H+ + Sulfite | cytosol | - | k141_67_89 | -
Ferric-dicitrate reductase via nadph | 2 Fe(III)dicitrate + NADPH -> 4 Citrate + 2 Fe2+ + H+ + NADP+ | cytosol | - | k141_89_79 | -
Iron transport from ferric-dicitrate via ABC system (periplasm) | ATP [cytosol] + Fe(III)dicitrate [periplasm] + H2O [cytosol] -> ADP [cytosol] + 2 Citrate [cytosol] + Iron (Fe3+) [cytosol] + H+ [cytosol] + Phosphate [cytosol] | several | - | k141_90_28 or (k141_41_70 and k141_45_256) or (k141_140_22 and k141_140_24 and k141_45_256) or (k141_90_28 and k141_90_29 and k141_90_30) | -
Ferric 2,3-dihydroxybenzoylserine transport via ABC system (periplasm) | ATP [cytosol] + Ferric 2,3-dihydroxybenzoylserine [periplasm] + H2O [cytosol] -> ADP [cytosol] + Ferric 2,3-dihydroxybenzoylserine [cytosol] + H+ [cytosol] + Phosphate [cytosol] | several | - | k141_140_22 and k141_140_23 and k141_140_24 and k141_140_26 | -
Release of Fe(III) from ferric 2,3-dihydroxybenzoylserine | Ferric 2,3-dihydroxybenzoylserine -> 2,3-dihydroxybenzoylserine + Iron (Fe3+) | cytosol | - | - | -
Ferric-dicitrate transport via ABC system (periplasm) | ATP [cytosol] + Fe(III)hydroxamate [periplasm] + H2O [cytosol] -> ADP [cytosol] + Fe(III)hydroxamate [cytosol] + H+ [cytosol] + Phosphate [cytosol] | several | - | k141_90_28 and k141_90_29 and k141_90_30 | -
Fe(III)hydroxamate reductase | 2 Fe(III)hydroxamate + Reduced riboflavin -> 2 Fe2+ + 2 Fe(III)hydoxamate, unloaded + 2 H+ + Riboflavin C17H20N4O6 | cytosol | - | - | -
Fe(III)hydroxamate unloaded secretion | Fe(III)hydoxamate, unloaded [cytosol] + H+ [periplasm] -> Fe(III)hydoxamate, unloaded [periplasm] + H+ [cytosol] | several | - | - | -
Fe(III)hydroxamate unloaded secretion (extracellular) | Fe(III)hydoxamate, unloaded [periplasm] + H+ [periplasm] -> Fe(III)hydoxamate, unloaded [extracellular space] + H+ [cytosol] | several | - | - | -
Fe-enterobactin transport via ABC system (periplasm) | ATP [cytosol] + Fe-enterobactin [periplasm] + H2O [cytosol] -> ADP [cytosol] + Fe-enterobactin [cytosol] + H+ [cytosol] + Phosphate [cytosol] | several | 3.6.3.34 | k141_140_22 and k141_140_23 and k141_140_24 and k141_140_26 | -
Enterochelin Esterase (Fe containing) | Fe-enterobactin + 3 H2O -> 3 2,3-dihydroxybenzoylserine + Iron (Fe3+) + 2 H+ | cytosol | - | k141_140_18 | -
Enterochelin Esterase (Fe containing) | Fe-enterobactin + H2O + H+ -> 2-3-dihydroxybenzoylserine trimer-Fe-III | cytosol | - | k141_140_18 | -
Fe-enterobactin reduction (Fe(III)-unloading) | FADH2 + 2 Fe-enterobactin -> 2 Enterochelin + FAD + 2 Fe2+ + 2 H+ | cytosol | - | k141_140_18 | -
Enterochelin Esterase | Enterochelin + 3 H2O -> 3 2,3-dihydroxybenzoylserine + 2 H+ | cytosol | 3.1.1 | k141_140_18 | -
Enterobactin hydrolase | Enterochelin + H2O -> 2-3-dihydroxybenzoylserine trimer | cytosol | - | k141_140_18 | -
Fe-enterobactin reduction (Fe(III)-unloading) | 2 Fe-enterobactin + Reduced FMN -> 2 Enterochelin + 2 Fe2+ + FMN C17H19N4O9P + 2 H+ | cytosol | - | k141_140_18 | -
Fe-enterobactin reduction (Fe(III)-unloading) | 2 Fe-enterobactin + Reduced riboflavin -> 2 Enterochelin + 2 Fe2+ + 2 H+ + Riboflavin C17H20N4O6 | cytosol | - | k141_140_18 | -
Fe-enterobactin reduction via nadph | 2 Fe-enterobactin + NADPH -> 2 Enterochelin + 2 Fe2+ + H+ + NADP+ | cytosol | - | k141_89_79 | -
Enterochelin transport (secretion periplasm) | Enterochelin [periplasm] + H+ [periplasm] -> Enterochelin [extracellular space] + H+ [cytosol] | several | - | k141_89_47 | -
Ferroxamine transport via ABC system (periplasm) | ATP [cytosol] + Generic ferrioxamine-Fe-III [periplasm] + H2O [cytosol] -> ADP [cytosol] + Generic ferrioxamine-Fe-III [cytosol] + H+ [cytosol] + Phosphate [cytosol] | several | - | k141_90_28 or (k141_41_70 and k141_45_256) or (k141_90_28 and k141_90_29 and k141_90_30) | -
Ferroxamine reductase | FADH2 + 2 Generic ferrioxamine-Fe-III -> FAD + 2 Fe2+ + 2 Ferroxamine minus Fe(3) + 2 H+ | cytosol | - | k141_41_47 or k141_48_7 | -
Ferroxamine (minus Fe3) secretion (to periplasm) | Ferroxamine minus Fe(3) [cytosol] + H+ [periplasm] -> Ferroxamine minus Fe(3) [periplasm] + H+ [cytosol] | several | - | - | -
Ferroxamine (minus Fe3) secretion (to extracellular) | Ferroxamine minus Fe(3) [periplasm] + H+ [periplasm] -> Ferroxamine minus Fe(3) [extracellular space] + H+ [cytosol] | several | - | - | -
Ferroxamine reductase | 2 Generic ferrioxamine-Fe-III + Reduced FMN -> 2 Fe2+ + 2 Ferroxamine minus Fe(3) + FMN C17H19N4O9P + 2 H+ | cytosol | - | k141_41_47 or k141_48_7 | -
Ferroxamine reductase | 2 Generic ferrioxamine-Fe-III + Reduced riboflavin -> 2 Fe2+ + 2 Ferroxamine minus Fe(3) + 2 H+ + Riboflavin C17H20N4O6 | cytosol | - | k141_41_47 or k141_48_7 | -
Mercury (Hg+2) ABC transporter (periplasm) | ATP [cytosol] + H2O [cytosol] + Mercury charged 2 [cytosol] -> ADP [cytosol] + H+ [cytosol] + Mercury charged 2 [periplasm] + Phosphate [cytosol] | several | - | k141_32_51 | -
Mercury (Hg+2) transport out via proton antiport (periplasm) | H+ [periplasm] + Mercury charged 2 [cytosol] -> H+ [cytosol] + Mercury charged 2 [periplasm] | several | - | k141_25_67 | -
Magnesium (+2) transport in via diffusion | Magnesium [periplasm] -> Magnesium [cytosol] | several | - | k141_48_35 or k141_78_196 | -
Magnesium (Mg+2) ABC transporter (ubtake, periplasm) | ATP [cytosol] + H2O [cytosol] + Magnesium [periplasm] -> ADP [cytosol] + H+ [cytosol] + Magnesium [cytosol] + Phosphate [cytosol] | several | 3.6.3.2 | k141_124_33 or k141_32_12 | -
Molybdate transport via ABC system (periplasm) | ATP [cytosol] + H2O [cytosol] + Molybdate [periplasm] -> ADP [cytosol] + H+ [cytosol] + Molybdate [cytosol] + Phosphate [cytosol] | several | 3.6.3.29 | k141_68_15 or (k141_68_15 and k141_68_16) or (k141_106_18 and k141_106_19 and k141_106_20) or (k141_68_14 and k141_68_15 and k141_68_16) or (k141_106_18 and k141_106_19 and k141_106_20 and k141_106_21) or (k141_106_18 and k141_106_19 and k141_106_20 and k141_25_70) | -
Nitrious oxide transport (diffusion) | Nitrous oxide [periplasm] <-> Nitrous oxide [cytosol] | several | - | none (spontaneous) | -
Sodium proton antiporter (H:NA is 1.5) (periplasm) | 3 H+ [periplasm] + 2 Sodium [cytosol] -> 3 H+ [cytosol] + 2 Sodium [periplasm] | several | - | k141_69_33 | -
Sodium proton antiporter (H:NA is 2) (periplasm) | 2 H+ [periplasm] + Sodium [cytosol] -> 2 H+ [cytosol] + Sodium [periplasm] | several | - | k141_88_103 | -
Sodium transport out via proton antiport (cytoplasm to periplasm) | H+ [periplasm] + Sodium [cytosol] -> H+ [cytosol] + Sodium [periplasm] | several | - | k141_32_173 or k141_57_22 or k141_59_55 or k141_69_27 or k141_78_1 | -
Ammonia reversible transport (periplasm) | Ammonium [periplasm] <-> Ammonium [cytosol] | several | - | k141_139_185 (can also be spontaneous) | -
NO transport (diffusion) | Nitric oxide [periplasm] <-> Nitric oxide [cytosol] | several | - | none (spontaneous) | -
O2 transport via diffusion (periplasm) | O2 [periplasm] <-> O2 [cytosol] | several | - | none (spontaneous) | -
Phosphate reversible transport via symport (periplasm) | H+ [periplasm] + Phosphate [periplasm] -> H+ [cytosol] + Phosphate [cytosol] | several | - | k141_32_29 or k141_35_3 | -
Phosphate export via facillated diffusion (periplasm) | Phosphate [cytosol] -> Phosphate [periplasm] | several | - | k141_24_10 | -
Phosphate transport via ABC system (uptake, periplasm) | ATP [cytosol] + H2O [cytosol] + Phosphate [periplasm] -> ADP [cytosol] + H+ [cytosol] + 2 Phosphate [cytosol] | several | 3.6.3.27 | (k141_82_33 and k141_82_34 and k141_82_35) or (k141_82_32 and k141_82_33 and k141_82_34 and k141_82_35) or (k141_32_93 and k141_82_32 and k141_82_33 and k141_82_34 and k141_82_35) | -
Salmochelin s2 Fe III import | H+ [periplasm] + Salmochelin-S2-Fe-III [extracellular space] -> H+ [cytosol] + Salmochelin-S2-Fe-III [periplasm] | several | - | k141_140_17 | -
Salmochelin s2 Fe III transport via ABC system periplasm | ATP [cytosol] + H2O [cytosol] + Salmochelin-S2-Fe-III [periplasm] -> ADP [cytosol] + H+ [cytosol] + Phosphate [cytosol] + Salmochelin-S2-Fe-III [cytosol] | several | - | k141_140_22 and k141_140_23 and k141_140_24 and k141_140_26 | -
Salmochelin s2 Fe III reduction and offloading | Reduced riboflavin + 2 Salmochelin-S2-Fe-III -> 2 Fe2+ + 4 H+ + Riboflavin C17H20N4O6 + 2 Salmochelin-S2 | cytosol | - | - | -
Salmochelin s2 hydrolase | H2O + Salmochelin-S2 -> Salmochelin-S1 + Salmochelin-SX | cytosol | - | - | -
Salmochelin s1 hydrolase | H2O + Salmochelin-S1 -> 2,3-dihydroxybenzoylserine + Salmochelin-SX + H+ | cytosol | - | - | -
Salmochelin S4 Fe III transport via ABC system periplasm | ATP [cytosol] + H2O [cytosol] + Salmochelin-S4-Fe-III [periplasm] -> ADP [cytosol] + H+ [cytosol] + Phosphate [cytosol] + Salmochelin-S4-Fe-III [cytosol] | several | - | k141_140_22 and k141_140_23 and k141_140_24 and k141_140_26 | -
Salmochelin S4 Fe III reduction Fe III unloading | FADH2 + 2 Salmochelin-S4-Fe-III -> FAD + 2 Fe2+ + 4 H+ + 2 Salmochelin-S4 | cytosol | - | - | -
Salmochelin S4 transport secretion periplasm | H+ [periplasm] + Salmochelin-S4 [periplasm] -> H+ [cytosol] + Salmochelin-S4 [extracellular space] | several | - | - | -
Selenite transport via diffusion, cytosol | Selenite [extracellular space] <-> Selenite [cytosol] | several | - | - | -
Selenatenate transport via ABC system (periplasm) | ATP [cytosol] + H2O [cytosol] + Selenate [periplasm] -> ADP [cytosol] + H+ [cytosol] + Phosphate [cytosol] + Selenate [cytosol] | several | - | (k141_106_18 and k141_106_20 and k141_25_70) or (k141_139_101 and k141_139_102 and k141_139_103) or (k141_67_88 and k141_67_90 and k141_67_91) or (k141_106_18 and k141_106_19 and k141_106_20 and k141_106_21) or (k141_106_18 and k141_106_19 and k141_106_20 and k141_25_70) | -
Selenate reductase | Menaquinol 8 + Selenate -> H2O + Menaquinone 8 + Selenite | cytosol | - | k141_39_119 or (k141_45_133 and k141_45_134) or (k141_45_131 and k141_45_132 and k141_45_133 and k141_45_134) | -
Selenate transport via proton symport (periplasm) | 2 H+ [periplasm] + Selenate [periplasm] -> 2 H+ [cytosol] + Selenate [cytosol] | several | - | k141_106_18 and k141_106_19 and k141_106_20 and k141_106_21 | -
Selenite ABC transporter (periplasm) | ATP [cytosol] + H2O [cytosol] + Selenite [periplasm] -> ADP [cytosol] + H+ [cytosol] + Phosphate [cytosol] + Selenite [cytosol] | several | - | (k141_106_18 and k141_106_19 and k141_106_20 and k141_106_21) or (k141_106_18 and k141_106_19 and k141_106_20 and k141_25_70) | -
Selenite transport via proton symport (periplasm) | H+ [periplasm] + Selenite [periplasm] -> H+ [cytosol] + Selenite [cytosol] | several | - | k141_106_18 and k141_106_19 and k141_106_20 and k141_106_21 | -
Sulfate transport in via proton symport (periplasm to cytoplasm) | H+ [periplasm] + Sulfate [periplasm] -> H+ [cytosol] + Sulfate [cytosol] | several | - | k141_106_10 or k141_69_11 | -
Sulfate transport via ABC system (periplasm) | ATP [cytosol] + H2O [cytosol] + Sulfate [periplasm] -> ADP [cytosol] + H+ [cytosol] + Phosphate [cytosol] + Sulfate [cytosol] | several | 3.6.3.25 | (k141_106_18 and k141_106_19 and k141_106_20) or (k141_68_14 and k141_68_15 and k141_68_16) or (k141_106_18 and k141_106_19 and k141_106_20 and k141_106_21) or (k141_106_18 and k141_106_19 and k141_106_20 and k141_25_70) | -
Thiosulfate transport via ABC system (periplasm) | ATP [cytosol] + H2O [cytosol] + Thiosulfate [periplasm] -> ADP [cytosol] + H+ [cytosol] + Phosphate [cytosol] + Thiosulfate [cytosol] | several | 3.6.3.25 | (k141_106_18 and k141_106_19 and k141_106_20) or (k141_106_18 and k141_106_19 and k141_106_20 and k141_106_21) or (k141_106_18 and k141_106_19 and k141_106_20 and k141_25_70) | -
Cadmium (Cd+2) ABC transporter (periplasm) | ATP [cytosol] + Cadmium [cytosol] + H2O [cytosol] -> ADP [cytosol] + Cadmium [periplasm] + H+ [cytosol] + Phosphate [cytosol] | several | 3.6.3.3, 3.6.3.46 | k141_32_51 | -
Cadmium (+2) transport in via permease (no H+) | Cadmium [periplasm] -> Cadmium [cytosol] | several | - | k141_89_51 | -
Cadmium (Cd+2) transport out via proton antiport (periplasm) | Cadmium [cytosol] + H+ [periplasm] -> Cadmium [periplasm] + H+ [cytosol] | several | - | k141_25_67 or k141_68_3 | -
Chloride transport out via proton antiport (2:1) (periplasm) | 2 Chloride [cytosol] + H+ [periplasm] -> 2 Chloride [periplasm] + H+ [cytosol] | several | - | k141_45_136 or k141_90_32 | -
Chloride ion transport in via diffusion (periplasm) | Chloride [periplasm] -> Chloride [cytosol] | several | - | k141_45_136 | -
Cobalt (Co+2) ABC transporter (periplasm) | ATP [cytosol] + Co2+ [cytosol] + H2O [cytosol] -> ADP [cytosol] + Co2+ [periplasm] + H+ [cytosol] + Phosphate [cytosol] | several | - | k141_32_51 or k141_39_169 | -
Cobalt transport in via permease (no H+) | Co2+ [periplasm] -> Co2+ [cytosol] | several | - | k141_48_35 or k141_78_196 or k141_89_51 | -
Cobalt (Co+2) transport out via proton antiport (periplasm) | Co2+ [cytosol] + H+ [periplasm] -> Co2+ [periplasm] + H+ [cytosol] | several | - | k141_25_67 or k141_68_3 | -
Cobalt II transport via ABC system periplasm I | ATP [cytosol] + Co2+ [periplasm] + H2O [cytosol] -> ADP [cytosol] + Co2+ [cytosol] + H+ [cytosol] + Phosphate [cytosol] | several | - | k141_161_181 or k141_39_169 | -
Potassium ABC transporter (periplasm) | ATP [cytosol] + H2O [cytosol] + Potassium [periplasm] -> ADP [cytosol] + H+ [cytosol] + Potassium [cytosol] + Phosphate [cytosol] | several | 3.6.3.10, 3.6.3.12 | (k141_140_118 and k141_140_119 and k141_140_120) or (k141_140_117 and k141_140_118 and k141_140_119 and k141_140_120) | -
Potassium transport out via proton antiport (periplasm) | H+ [periplasm] + Potassium [cytosol] -> H+ [cytosol] + Potassium [periplasm] | several | - | k141_161_117 or k141_32_173 or k141_57_22 or k141_59_55 or k141_69_27 or k141_78_1 or k141_88_73 | -
Potassium transport in via proton symport (periplasm) | H+ [periplasm] + Potassium [periplasm] -> H+ [cytosol] + Potassium [cytosol] | several | - | k141_157_37 or k141_78_32 or k141_82_9 or (k141_157_37 and k141_48_2) or (k141_157_37 and k141_78_145) or (k141_157_37 and k141_48_2 and k141_78_145) | -
Manganese (Mn+2) transport out via proton antiport (periplasm) | H+ [periplasm] + Manganese [cytosol] -> H+ [cytosol] + Manganese [periplasm] | several | - | k141_25_67 or k141_68_3 | -
Manganese transport in via permease (no H+) | Manganese [periplasm] -> Manganese [cytosol] | several | - | k141_89_51 | -
Manganese Mn2 transport via ABC system periplasm | ATP [cytosol] + H2O [cytosol] + Manganese [periplasm] -> ADP [cytosol] + H+ [cytosol] + Manganese [cytosol] + Phosphate [cytosol] | several | 3.6.3.35 | k141_159_597 or k141_159_67 or (k141_159_596 and k141_159_67) | -
Nickle (Ni+2) ABC transporter (periplasm) | ATP [cytosol] + H2O [cytosol] + Nickel [cytosol] -> ADP [cytosol] + H+ [cytosol] + Nickel [periplasm] + Phosphate [cytosol] | several | 3.6.3.24 | k141_32_40 or k141_32_41 or k141_32_51 | -
Nickel (+2) transport in via permease (no H+) | Nickel [periplasm] -> Nickel [cytosol] | several | - | k141_48_35 or k141_78_196 | -
Nickle (Ni+2) transport out via proton antiport (periplasm) | H+ [periplasm] + Nickel [cytosol] -> H+ [cytosol] + Nickel [periplasm] | several | - | k141_25_67 or k141_68_3 | -
Nickel transport via ABC system (uptake, periplasm) | ATP [cytosol] + H2O [cytosol] + Nickel [periplasm] -> ADP [cytosol] + H+ [cytosol] + Nickel [cytosol] + Phosphate [cytosol] | several | 3.6.3.24 | k141_124_33 or k141_32_44 or k141_39_169 or (k141_32_40 and k141_32_41 and k141_32_42 and k141_32_43 and k141_32_44) | -
Nitrite transport in via proton symport, reversible (periplasm) | H+ [periplasm] + Nitrite [periplasm] -> H+ [cytosol] + Nitrite [cytosol] | several | - | k141_133_25 or k141_161_489 or k141_32_156 or k141_78_9 | -
Nitrate transport in via nitrite antiport (periplasm) | Nitrite [cytosol] + Nitrate [periplasm] -> Nitrite [periplasm] + Nitrate [cytosol] | several | - | k141_133_25 or k141_78_9 | -
Zinc (Zn+2) ABC transporter, efflux (periplasm) | ATP [cytosol] + H2O [cytosol] + Zinc [cytosol] -> ADP [cytosol] + H+ [cytosol] + Phosphate [cytosol] + Zinc [periplasm] | several | 3.6.3.5 | k141_32_51 | -
Zinc transport in via permease (no H+) | Zinc [periplasm] -> Zinc [cytosol] | several | - | k141_89_51 | -
Zinc (Zn+2) transport out via proton antiport (periplasm) | H+ [periplasm] + Zinc [cytosol] -> H+ [cytosol] + Zinc [periplasm] | several | - | k141_25_67 or k141_68_3 | -
Zinc (Zn+2) transport via ABC system (periplasm) | ATP [cytosol] + H2O [cytosol] + Zinc [periplasm] -> ADP [cytosol] + H+ [cytosol] + Phosphate [cytosol] + Zinc [cytosol] | several | 3.6.3.5 | k141_159_67 or (k141_159_596 and k141_159_598) or (k141_159_596 and k141_159_67) or (k141_159_596 and k141_159_598 and k141_159_67) or (k141_159_596 and k141_159_66 and k141_159_67) or (k141_159_597 and k141_159_66 and k141_159_68) or (k141_159_598 and k141_159_67 and k141_159_68) or (k141_159_66 and k141_159_67 and k141_159_68) | -

Genes: k141_106_88, k141_32_18, k141_69_130, k141_78_1, k141_48_110, k141_32_51, k141_25_67, k141_68_3, k141_89_51, k141_45_136, k141_90_32, k141_39_169, k141_48_35, k141_78_196, k141_88_2, k141_59_49, k141_45_303, k141_78_162, k141_161_181, k141_140_22, k141_140_23, k141_140_24, k141_140_26, k141_140_17, k141_78_34, k141_89_14, k141_89_15, k141_161_312, k141_140_18, k141_67_89, k141_32_113, k141_161_531, k141_161_6, k141_89_79, k141_90_28, k141_41_70, k141_45_256, k141_90_29, k141_90_30, k141_106_18, k141_45_302, k141_88_54, k141_109_15, k141_89_47, k141_41_47, k141_48_7, k141_157_3, k141_140_118, k141_140_119, k141_140_120, k141_140_117, k141_157_37, k141_78_32, k141_82_9, k141_48_2, k141_78_145, k141_161_117, k141_32_173, k141_57_22, k141_59_55, k141_69_27, k141_88_73, k141_124_33, k141_32_12, k141_159_597, k141_159_67, k141_159_596, k141_68_15, k141_68_16, k141_106_19, k141_106_20, k141_68_14, k141_106_21, k141_25_70, k141_69_33, k141_88_103, k141_139_185, k141_32_40, k141_32_41, k141_32_44, k141_32_42, k141_32_43, k141_133_25, k141_161_489, k141_32_156, k141_78_9, k141_32_29, k141_35_3, k141_24_10, k141_82_33, k141_82_34, k141_82_35, k141_82_32, k141_32_93, k141_39_119, k141_45_133, k141_45_134, k141_45_131, k141_45_132, k141_139_101, k141_139_102, k141_139_103, k141_67_88, k141_67_90, k141_67_91, k141_106_10, k141_69_11, k141_159_598, k141_159_66, k141_159_68

Subsystem: Inorganic Ion Transport and Metabolism